The Consensus Genome-Scale Metabolic Model of Yeast (hongzhonglu/yeast_GEM_multi_omics_analysis): ABC transporters
Organism: Saccharomyces cerevisiae S288C
10 reactions and 2 genes.

- ATP [cytoplasm] + H2O [cytoplasm] + lauroyl-CoA [cytoplasm] -> ADP [cytoplasm] + H+ [cytoplasm] + lauroyl-CoA [peroxisome] + phosphate [cytoplasm]. fatty acyl-CoA transport via ABC system (C12:0), encoded by PXA2 and PXA1.
- ATP [cytoplasm] + H2O [cytoplasm] + myristoyl-CoA [cytoplasm] -> ADP [cytoplasm] + H+ [cytoplasm] + myristoyl-CoA [peroxisome] + phosphate [cytoplasm]. fatty acyl-CoA transport via ABC system (C14:0), encoded by PXA2 and PXA1.
- ATP [cytoplasm] + H2O [cytoplasm] + palmitoyl-CoA [cytoplasm] -> ADP [cytoplasm] + H+ [cytoplasm] + palmitoyl-CoA [peroxisome] + phosphate [cytoplasm]. fatty acyl-CoA transport via ABC system (C16:0), encoded by PXA2 and PXA1.
- ATP [cytoplasm] + H2O [cytoplasm] + palmitoleoyl-CoA(4-) [cytoplasm] -> ADP [cytoplasm] + H+ [cytoplasm] + phosphate [cytoplasm] + palmitoleoyl-CoA(4-) [peroxisome]. fatty acyl-CoA transport via ABC system (C16:1), encoded by PXA2 and PXA1.
- ATP [cytoplasm] + H2O [cytoplasm] + stearoyl-CoA [cytoplasm] -> ADP [cytoplasm] + H+ [cytoplasm] + phosphate [cytoplasm] + stearoyl-CoA [peroxisome]. fatty acyl-CoA transport via ABC system (C18:0), encoded by PXA2 and PXA1.
- ATP [cytoplasm] + H2O [cytoplasm] + oleoyl-CoA [cytoplasm] -> ADP [cytoplasm] + H+ [cytoplasm] + oleoyl-CoA [peroxisome] + phosphate [cytoplasm]. fatty acyl-CoA transport via ABC system (C18:1), encoded by PXA2 and PXA1.
- ATP [cytoplasm] + H2O [cytoplasm] + icosanoyl-CoA [cytoplasm] -> ADP [cytoplasm] + H+ [cytoplasm] + phosphate [cytoplasm] + icosanoyl-CoA [peroxisome]. fatty acyl-CoA transport via ABC system (C20:0), encoded by PXA2 and PXA1.
- ATP [cytoplasm] + H2O [cytoplasm] + docosanoyl-CoA [cytoplasm] -> ADP [cytoplasm] + H+ [cytoplasm] + phosphate [cytoplasm] + docosanoyl-CoA [peroxisome]. fatty acyl-CoA transport via ABC system (C22:0), encoded by PXA2 and PXA1.
- ATP [cytoplasm] + H2O [cytoplasm] + tetracosanoyl-CoA [cytoplasm] -> ADP [cytoplasm] + H+ [cytoplasm] + phosphate [cytoplasm] + tetracosanoyl-CoA [peroxisome]. fatty acyl-CoA transport via ABC system (C24:0), encoded by PXA2 and PXA1.
- ATP [cytoplasm] + H2O [cytoplasm] + hexacosanoyl-CoA [cytoplasm] -> ADP [cytoplasm] + H+ [cytoplasm] + hexacosanoyl-CoA [peroxisome] + phosphate [cytoplasm]. fatty acyl-CoA transport via ABC system (C26:0), encoded by PXA2 and PXA1.

Genes: PXA2, PXA1